De Novo Triacylglycerol Biosynthesis TG(20:1(11Z)/16:1(9Z)/22:6(4Z,7Z,10Z,13Z,16Z,19Z)) (PW137888)

Organism: Mus musculus
Category: Metabolic
Propagated by homology from PW023583

Description
A triglyceride (TG, triacylglycerol, TAG, or triacylglyceride) is an ester derived from glycerol and three fatty acids. Triglycerides are the main constituents of body fat in humans and other animals, as well as vegetable fat. They are also present in the blood to enable the bidirectional transference of adipose fat and blood glucose from the liver, and are a major component of human skin oils. (Wikipedia) De novo biosynthesis of triglycerides is also known as the phosphatidic acid pathway, and it is mainly associated with the liver and adipose tissue. All membrane-localized enzymes are coloured dark green in the image. First, dihydroxyacetone phosphate (or glycerone phosphate) from glycolysis is used by the cytosolic enzyme glycerol-3-phosphate dehydrogenase [NAD(+)] to synthesize sn-glycerol 3-phosphate. Second, the mitochondrial outer membrane enzyme glycerol-3-phosphate acyltransferase esterifies an acyl-group to the sn-1 position of sn-glycerol 3-phosphate to form 1-acyl-sn-glycerol 3-phosphate (lysophosphatidic acid or LPA). The next three steps are localized to the endoplasmic reticulum membrane. The enzyme 1-acyl-sn-glycerol-3-phosphate acyltransferase converts LPA into phosphatidic acid (1,2-diacyl-sn-glycerol 3-phosphate) by esterifying an acyl-group to the sn-2 position of the glycerol backbone. Next, magnesium-dependent phosphatidate phosphatase catalyzes the conversion of phosphatidic acid into diacylglycerol. Last, the enzyme diacylglycerol O-acyltransferase synthesizes triacylglycerol from diacylglycerol and a fatty acyl-CoA.

Proteins
Glycerol-3-phosphate dehydrogenase [NAD(+)], cytoplasmic (Gpd1, P13707); Glycerol-3-phosphate dehydrogenase [NAD(+)], cytoplasmic (Gpd1, Q5DTS5); Glycerol-3-phosphate acyltransferase; 1-acyl-sn-glycerol-3-phosphate acyltransferase

Genes in the diagram
Gpam, Agpat1, Lpin1, Dgat1

Metabolites
Coenzyme A; DG(20:1(11Z)/16:1(9Z)/0:0); Dihydroxyacetone phosphate; Docosahexaenoyl-CoA; Glycerol 3-phosphate; Gondoyl-CoA; Hydrogen Ion; LysoPA(20:1(11Z)/0:0); NAD; NADH; PA(20:1(11Z)/16:1(9Z)); Palmitoleyl-CoA; Phosphate; TG(20:1(11Z)/16:1(9Z)/22:6(4Z,7Z,10Z,13Z,16Z,19Z)); Water

Reactions among these elements
1. Dihydroxyacetone phosphate + NADH => Glycerol 3-phosphate + NAD; catalyst: Glycerol-3-phosphate dehydrogenase [NAD(+)], cytoplasmic (Gpd1)
2. Gondoyl-CoA + Glycerol 3-phosphate => Coenzyme A + LysoPA(20:1(11Z)/0:0); catalyst: Glycerol-3-phosphate acyltransferase (Gpam)
3. LysoPA(20:1(11Z)/0:0) + Palmitoleyl-CoA => Coenzyme A + PA(20:1(11Z)/16:1(9Z)); catalyst: 1-Acyl-sn-glycerol-3-phosphate acyltransferase
4. PA(20:1(11Z)/16:1(9Z)) + Water => DG(20:1(11Z)/16:1(9Z)/0:0) + Phosphate; catalyst: Phosphatidate phosphatase
5. DG(20:1(11Z)/16:1(9Z)/0:0) + Docosahexaenoyl-CoA => TG(20:1(11Z)/16:1(9Z)/22:6(4Z,7Z,10Z,13Z,16Z,19Z)) + Coenzyme A; catalyst: Diacylglycerol O-acyltransferase